Achromobacter xylosoxidans GCA_034424905.1 (cristalzucsd/Achromobacter_xylosoxidans): Glycine and Serine Metabolism
Organism: Achromobacter xylosoxidans
18 reactions and 31 genes.
The model file names no subsystems; reactions are grouped by the subsystem or pathway that their identifiers have in BiGG, VMH, KEGG or MetaCyc, so a group may be only a fragment of its pathway.

reaction | equation | compartment | EC | gene rule | PMID
L-threonine dehydrogenase | L-Threonine + Nicotinamide adenine dinucleotide => H+ + L-2-Amino-3-oxobutanoate + Nicotinamide adenine dinucleotide - reduced | cytoplasm | 1.1.1.103 | G_MDZ5628157__46__1 [MDZ5628157.1] | -
Glycine C-acetyltransferase | Acetyl-CoA + Glycine <=> L-2-Amino-3-oxobutanoate + Coenzyme A | cytoplasm | 2.3.1.29, 2.3.1.37 | G_MDZ5627956__46__1 [MDZ5627956.1] | -
(S)-alpha-hydroxyglutarate dehydrogenase | Nicotinamide adenine dinucleotide + (S)-2-Hydroxyglutarate <=> 2-Oxoglutarate + H+ + Nicotinamide adenine dinucleotide - reduced | cytoplasm | 1.1.1.272, 1.1.1.399 | G_MDZ5629224__46__1 [MDZ5629224.1] | -
(R)-alpha-hydroxyglutarate dehydrogenase | Nicotinamide adenine dinucleotide + (R)-2-Hydroxyglutarate <=> 2-Oxoglutarate + H+ + Nicotinamide adenine dinucleotide - reduced | cytoplasm | - | G_MDZ5629224__46__1 [MDZ5629224.1] | -
Phospho-L-serine phosphatase (periplasmic) | H2O + O-Phospho-L-serine => L-Serine + Phosphate | periplasm | 3.1.3.3 | G_MDZ5623760__46__1 [MDZ5623760.1] or G_MDZ5626285__46__1 [MDZ5626285.1] or G_MDZ5628042__46__1 [MDZ5628042.1] | -
N-methyltryptophan oxidase | O2 + N-Methyltryptophan + H2O => Formaldehyde + L-Tryptophan + Hydrogen peroxide | cytoplasm | 1.5.3.2 | G_MDZ5626183__46__1 [MDZ5626183.1] or G_MDZ5626199__46__1 [MDZ5626199.1] or G_MDZ5626603__46__1 [MDZ5626603.1] or G_MDZ5624910__46__1 [MDZ5624910.1] | -
Phosphoglycerate dehydrogenase | 3-Phospho-D-glycerate + Nicotinamide adenine dinucleotide => H+ + Nicotinamide adenine dinucleotide - reduced + 3-Phosphohydroxypyruvate | cytoplasm | 1.1.1.95 | G_MDZ5626197__46__1 [MDZ5626197.1] or G_MDZ5627878__46__1 [MDZ5627878.1] or G_MDZ5625926__46__1 [MDZ5625926.1] or G_MDZ5629224__46__1 [MDZ5629224.1] or G_MDZ5624363__46__1 [MDZ5624363.1] or G_MDZ5627244__46__1 [MDZ5627244.1] or G_MDZ5629526__46__1 [MDZ5629526.1] or G_MDZ5625422__46__1 [MDZ5625422.1] or G_MDZ5624178__46__1 [MDZ5624178.1] or G_MDZ5625817__46__1 [MDZ5625817.1] | -
Phosphoserine transaminase | L-Glutamate + 3-Phosphohydroxypyruvate => 2-Oxoglutarate + O-Phospho-L-serine | cytoplasm | 2.6.1.52 | G_MDZ5625715__46__1 [MDZ5625715.1] | -
Phosphoserine phosphatase (L-serine) | O-Phospho-L-serine + H2O => L-Serine + Phosphate | cytoplasm | 3.1.3.3 | G_MDZ5623760__46__1 [MDZ5623760.1] or G_MDZ5626285__46__1 [MDZ5626285.1] or G_MDZ5628042__46__1 [MDZ5628042.1] | -
L-serine deaminase | L-Serine => Ammonium + Pyruvate | cytoplasm | 4.3.1.15, 4.3.1.19, 4.3.1.17 | G_MDZ5623879__46__1 [MDZ5623879.1] or G_MDZ5626613__46__1 [MDZ5626613.1] | -
Glycine hydroxymethyltransferase, reversible | L-Serine + 5,6,7,8-Tetrahydrofolate <=> 5,10-Methylenetetrahydrofolate + H2O + Glycine | cytoplasm | 2.1.2.1 | G_MDZ5624483__46__1 [MDZ5624483.1] or G_MDZ5624483__46__1 [MDZ5624483.1] | -
4-hydroxy-L-threonine aldolase | 4-Hydroxy-L-threonine <=> Glycine + Glycolaldehyde | cytoplasm | - | G_MDZ5625296__46__1 [MDZ5625296.1] | -
L-serine dehydrogenase | L-Serine + Nicotinamide adenine dinucleotide phosphate <=> H+ + 2-Aminomalonate semialdehyde + Nicotinamide adenine dinucleotide phosphate - reduced | cytoplasm | 1.1.1.276 | G_MDZ5624529__46__1 [MDZ5624529.1] | -
D-serine dehydrogenase | Nicotinamide adenine dinucleotide phosphate + D-Serine <=> H+ + 2-Aminomalonate semialdehyde + Nicotinamide adenine dinucleotide phosphate - reduced | cytoplasm | - | G_MDZ5627341__46__1 [MDZ5627341.1] | -
D-serine deaminase | D-Serine => Ammonium + Pyruvate | cytoplasm | 4.3.1.18 | G_MDZ5623912__46__1 [MDZ5623912.1] | -
S-2-hydroxyglutarate oxidase | O2 + (S)-2-Hydroxyglutarate => 2-Oxoglutarate + Hydrogen peroxide | cytoplasm | - | G_MDZ5623732__46__1 [MDZ5623732.1] | -
Glycerate kinase | ATP + (R)-Glycerate => D-Glycerate 2-phosphate + H+ + ADP | cytoplasm | 2.7.1.31, 2.7.1.165 | G_MDZ5623796__46__1 [MDZ5623796.1] | -
Sarcosine oxidase | O2 + H2O + Sarcosine => Formaldehyde + Glycine + Hydrogen peroxide | cytoplasm | 1.5.3.1 | G_MDZ5626184__46__1 [MDZ5626184.1] or G_MDZ5626200__46__1 [MDZ5626200.1] | -

Genes: G_MDZ5623879__46__1, G_MDZ5626613__46__1, G_MDZ5628157__46__1, G_MDZ5624483__46__1, G_MDZ5625715__46__1, G_MDZ5623760__46__1, G_MDZ5626285__46__1, G_MDZ5628042__46__1, G_MDZ5629224__46__1, G_MDZ5626183__46__1, G_MDZ5626199__46__1, G_MDZ5626603__46__1, G_MDZ5624910__46__1, G_MDZ5626197__46__1, G_MDZ5627878__46__1, G_MDZ5625926__46__1, G_MDZ5624363__46__1, G_MDZ5627244__46__1, G_MDZ5629526__46__1, G_MDZ5625422__46__1, G_MDZ5624178__46__1, G_MDZ5625817__46__1, G_MDZ5623912__46__1, G_MDZ5624529__46__1, G_MDZ5623732__46__1, G_MDZ5625296__46__1, G_MDZ5627956__46__1, G_MDZ5623796__46__1, G_MDZ5626184__46__1, G_MDZ5626200__46__1, G_MDZ5627341__46__1